A KEGG organism pathway
Organism: Melissococcus plutonius DAT561 (Prokaryotes > Bacteria > Bacilli > Melissococcus)
Derived from the reference map by orthology, which does not show that the pathway is active here.

[Reaction sequence 1]
Step 1: Pyruvate + Thiamin diphosphate => 2-(alpha-Hydroxyethyl)thiamine diphosphate. Pyruvate + Thiamin diphosphate <=> 2-(alpha-Hydroxyethyl)thiamine diphosphate + CO2 (R00014, EC 1.2.4.1). Catalysed by pyruvate dehydrogenase E1 component subunit alpha: MPD5_0998; pyruvate dehydrogenase E1 component subunit beta: MPD5_0997.
Step 2: 2-(alpha-Hydroxyethyl)thiamine diphosphate + Enzyme N6-(lipoyl)lysine <=> [Dihydrolipoyllysine-residue acetyltransferase] S-acetyldihydrolipoyllysine + Thiamin diphosphate (R03270, EC 1.2.4.1). Catalysed by pyruvate dehydrogenase E1 component subunit alpha: MPD5_0998; pyruvate dehydrogenase E1 component subunit beta: MPD5_0997.
Step 3: [Dihydrolipoyllysine-residue acetyltransferase] S-acetyldihydrolipoyllysine <=> Acetyl-CoA + Enzyme N6-(dihydrolipoyl)lysine. Acetyl-CoA + Enzyme N6-(dihydrolipoyl)lysine <=> CoA + [Dihydrolipoyllysine-residue acetyltransferase] S-acetyldihydrolipoyllysine (R02569, EC 2.3.1.12). Catalysed by pyruvate dehydrogenase E2 component (dihydrolipoyllysine-residue acetyltransferase): MPD5_0996.
* Alternative to steps 1-3: Pyruvate => Acetyl-CoA. Pyruvate + CoA + NAD+ <=> Acetyl-CoA + CO2 + NADH + H+ (R00209, EC 1.2.1.104). Catalysed by pyruvate dehydrogenase E1 component subunit alpha: MPD5_0998; pyruvate dehydrogenase E1 component subunit beta: MPD5_0997; dihydrolipoyl dehydrogenase: MPD5_0995; pyruvate dehydrogenase E2 component (dihydrolipoyllysine-residue acetyltransferase): MPD5_0996. Alternatively: 2 Reduced ferredoxin + Acetyl-CoA + CO2 + 2 H+ <=> 2 Oxidized ferredoxin + Pyruvate + CoA (R01196, EC 1.2.7.1). Catalysed by pyruvate-ferredoxin/flavodoxin oxidoreductase: MPD5_1105. Alternatively: Pyruvate + CoA + Oxidized flavodoxin <=> Acetyl-CoA + CO2 + Reduced flavodoxin (R10866, EC 1.2.8.1). Catalysed by pyruvate-ferredoxin/flavodoxin oxidoreductase: MPD5_1105.
Step 4: Enzyme N6-(dihydrolipoyl)lysine <=> Enzyme N6-(lipoyl)lysine. Enzyme N6-(dihydrolipoyl)lysine + NAD+ <=> Enzyme N6-(lipoyl)lysine + NADH + H+ (R07618, EC 1.8.1.4). Catalysed by dihydrolipoyl dehydrogenase: MPD5_0995.

[Reaction sequence 2 (genes listed for only part of it)]
Step 1: alpha-D-Glucose => alpha-D-Glucose 6-phosphate. ATP + alpha-D-Glucose <=> ADP + alpha-D-Glucose 6-phosphate (R01786, EC 2.7.1.2). Catalysed by glucokinase: MPD5_1318.
Step 2: alpha-D-Glucose 6-phosphate <=> D-Fructose 6-phosphate (R13199, EC 5.3.1.9). Catalysed by glucose-6-phosphate isomerase: MPD5_0950.
Step 3: D-Fructose 6-phosphate => D-Fructose 1,6-bisphosphate. ATP + D-Fructose 6-phosphate <=> ADP + D-Fructose 1,6-bisphosphate (R00756, EC 2.7.1.11). Catalysed by 6-phosphofructokinase 1: MPD5_0617.
Step 4: D-Fructose 1,6-bisphosphate <=> Glycerone phosphate + D-Glyceraldehyde 3-phosphate (R01068, EC 4.1.2.13). Catalysed by fructose-bisphosphate aldolase, class II: MPD5_0750.
Step 5: Glycerone phosphate <=> D-Glyceraldehyde 3-phosphate. D-Glyceraldehyde 3-phosphate <=> Glycerone phosphate (R01015, EC 5.3.1.1). Catalysed by triosephosphate isomerase (TIM): MPD5_1058.
Step 6: D-Glyceraldehyde 3-phosphate <=> 3-Phospho-D-glyceroyl phosphate. D-Glyceraldehyde 3-phosphate + Orthophosphate + NAD+ <=> 3-Phospho-D-glyceroyl phosphate + NADH + H+ (R01061, EC 1.2.1.12). Catalysed by glyceraldehyde 3-phosphate dehydrogenase (phosphorylating): MPD5_0809, MPD5_1060.
Step 7: 3-Phospho-D-glyceroyl phosphate <=> 3-Phospho-D-glycerate. ATP + 3-Phospho-D-glycerate <=> ADP + 3-Phospho-D-glyceroyl phosphate (R01512, EC 2.7.2.3). Catalysed by phosphoglycerate kinase: MPD5_1059.
Step 8: 3-Phospho-D-glycerate <=> 2-Phospho-D-glycerate. 2-Phospho-D-glycerate <=> 3-Phospho-D-glycerate (R01518, EC 5.4.2.11). Catalysed by 2,3-bisphosphoglycerate-dependent phosphoglycerate mutase: MPD5_0214.
Step 9: 2-Phospho-D-glycerate <=> Phosphoenolpyruvate. 2-Phospho-D-glycerate <=> Phosphoenolpyruvate + H2O (R00658, EC 4.2.1.11). Catalysed by enolase 1/2/3: MPD5_1057.
Step 10: Phosphoenolpyruvate => Pyruvate. Reaction R00200. No gene is listed for this step.

[Further reactions]
* alpha-D-Glucose <=> beta-D-Glucose (R01602, EC 5.1.3.3). Catalysed by aldose 1-epimerase: MPD5_0755.
* beta-D-Glucose => beta-D-Glucose 6-phosphate. ATP + beta-D-Glucose <=> ADP + beta-D-Glucose 6-phosphate (R01600, EC 2.7.1.2). Catalysed by glucokinase: MPD5_1318.
* alpha-D-Glucose 6-phosphate <=> beta-D-Glucose 6-phosphate (R02739, EC 5.3.1.9). Catalysed by glucose-6-phosphate isomerase: MPD5_0950.
* alpha-D-Glucose 6-phosphate <=> beta-D-Fructose 6-phosphate (R02740, EC 5.3.1.9). Catalysed by glucose-6-phosphate isomerase: MPD5_0950.
* (S)-Lactate <=> Pyruvate. (S)-Lactate + NAD+ <=> Pyruvate + NADH + H+ (R00703, EC 1.1.1.27). Catalysed by L-lactate dehydrogenase: MPD5_0242.
* Ethanol <=> Acetaldehyde. Ethanol + NAD+ <=> Acetaldehyde + NADH + H+ (R00754, EC 1.1.1.1). Catalysed by acetaldehyde dehydrogenase / alcohol dehydrogenase: MPD5_1237; alcohol dehydrogenase, propanol-preferring: MPD5_0086.
* D-Glucose 1-phosphate <=> alpha-D-Glucose 6-phosphate (R00959, EC 5.4.2.2). Catalysed by phosphoglucomutase: MPD5_0717.
* D-Glucose => alpha-D-Glucose 6-phosphate. Protein N(pi)-phospho-L-histidine + D-Glucose <=> Protein histidine + alpha-D-Glucose 6-phosphate (R02738, EC 2.7.1.199). Catalysed by sugar PTS system EIIA component: MPD5_1548.
* Salicin => Salicin 6-phosphate. Protein N(pi)-phospho-L-histidine + Salicin <=> Protein histidine + Salicin 6-phosphate (R04394, EC 2.7.1.-). Catalysed by sugar PTS system EIIA component: MPD5_1548.
* Salicin 6-phosphate => beta-D-Glucose 6-phosphate. Salicin 6-phosphate + H2O <=> Salicyl alcohol + beta-D-Glucose 6-phosphate (R05134, EC 3.2.1.86). Catalysed by 6-phospho-beta-glucosidase: MPD5_0278, MPD5_1146, MPD5_1479, MPD5_1704.
* Arbutin => Arbutin 6-phosphate. Protein N(pi)-phospho-L-histidine + Arbutin <=> Protein histidine + Arbutin 6-phosphate (R05132, EC 2.7.1.-). Catalysed by sugar PTS system EIIA component: MPD5_1548.
* Arbutin 6-phosphate => beta-D-Glucose 6-phosphate. Arbutin 6-phosphate + H2O <=> Hydroquinone + beta-D-Glucose 6-phosphate (R05133, EC 3.2.1.86). Catalysed by 6-phospho-beta-glucosidase: MPD5_0278, MPD5_1146, MPD5_1479, MPD5_1704.

The pathway described above: Glycolysis / Gluconeogenesis - Melissococcus plutonius DAT561
KEGG pathway mpx00010
Class: Metabolism > Carbohydrate metabolism

[Modules complete in this genome]
* Pyruvate oxidation, pyruvate => acetyl-CoA (M00307)
